One subsystem of AGORA2 Streptococcus agalactiae LMG 15083, a genome-scale metabolic model of Streptococcus agalactiae LMG 15083, version 2.01: 5 reactions and 6 genes.

reaction | equation | compartment | EC | gene rule | PMID
L-Glutamate 5-Semialdehyde Dehydratase (Spontaneous) | L-Glutamate 5-semialdehyde → 1-Pyrroline-5-carboxylate + H2O + H+ | cytosol | - | - | -
Glycine Amidinotransferase, Cytosolic | L-arginine + Glycine ⇌ guanidinoacetic acid + Ornithine | cytosol | 2.1.4.1 | SAG0082_RS0108370 or SAG0082_RS0107985 or fsa or SAG0082_RS0102515 | -
ornithine carbamoyltransferase | Carbamoyl phosphate + Ornithine ⇌ L-citrulline + H+ + phosphate | cytosol | 2.1.3.3 | 1105273.3.1819_21.peg or 1105273.3.1879_21.peg | -
Ornithine Decarboxylase | H+ + Ornithine → CO2 + Putrescine | cytosol | 4.1.1.17 | - | -
Spermidine Synthase | S-Adenosylmethioninamine + Putrescine → 5-Methylthioadenosine + H+ + Spermidine | cytosol | 2.5.1.16 | - | -

Genes: SAG0082_RS0108370, SAG0082_RS0107985, fsa, SAG0082_RS0102515, 1105273.3.1819_21.peg, 1105273.3.1879_21.peg

Subsystem: Urea cycle